Tryptophan metabolism in Lactobacillus helveticus
Subsystem of Lactobacillus helveticus CIRM-BIA 103 (Tjmoutinho/Lactobacillus), a genome-scale metabolic model of Lactobacillus helveticus. It holds 6 reactions and 4 genes.
The model file names no subsystems; reactions are grouped by the subsystem or pathway that their identifiers have in BiGG, VMH, KEGG or MetaCyc, so a group may be only a fragment of its pathway.

1. 5-Hydroxykynurenamine decarboxy-lyase (rxn03360_c), EC 4.1.1.28
   CO2 + 5-Hydroxykynurenamine ⇌ H+ + 5-Hydroxykynurenine  (cytosol)
   Genes: 1226332_._3_._peg_._1090 or 1226332_._3_._peg_._1173

2. L-Tryptophan decarboxy-lyase (rxn00484_c), EC 4.1.1.105, 4.1.1.28
   L-Tryptophan + H+ → CO2 + Tryptamine  (cytosol)
   Genes: 1226332_._3_._peg_._1090 or 1226332_._3_._peg_._1173

3. rxn03366 (rxn03366_c), EC 1.2.1.-
   H2O + NADP + 5-(2'-Formylethyl)-4,6-dihydroxypicolinate ⇌ NADPH + 2 H+ + 5-(2'-Carboxyethyl)-4,6-dihydroxypicolinate  (cytosol)
   Genes: 1226332_._3_._peg_._1444

4. rxn03365 (rxn03365_c), EC 1.2.1.-
   H2O + NAD + 5-(2'-Formylethyl)-4,6-dihydroxypicolinate ⇌ NADH + 2 H+ + 5-(2'-Carboxyethyl)-4,6-dihydroxypicolinate  (cytosol)
   Genes: 1226332_._3_._peg_._1444

5. 5-Hydroxy-L-tryptophan decarboxy-lyase (rxn01948_c), EC 4.1.1.28
   H+ + 5-Hydroxy-L-tryptophan ⇌ CO2 + Serotonin  (cytosol)
   Genes: 1226332_._3_._peg_._1090 or 1226332_._3_._peg_._1173

6. Indole-3-acetamide amidohydrolase (rxn02222_c), EC 3.5.1.4
   H2O + Indole-3-acetamide → NH3 + Indoleacetate  (cytosol)
   Genes: 1226332_._3_._peg_._90

Genes: 1226332_._3_._peg_._1090, 1226332_._3_._peg_._1173, 1226332_._3_._peg_._1444, 1226332_._3_._peg_._90